One subsystem of AGORA2 Helicobacter pylori Hp H 10, a genome-scale metabolic model of Helicobacter pylori Hp H 10, version 2.01: 13 reactions and 17 genes.
Reactions are grouped by the subsystem they have in other AGORA2 strains.

reaction | equation | compartment | EC | gene rule | PMID
Lysine biosynthesis AAA pathway 2/AcetylCoA to Lysine | N2-Acetyl-L-aminoadipyl-delta-phosphate + NADPH → N2-Acetyl-L-aminoadipate semialdehyde + NADP+ + phosphate | cytoplasm | - | AYS21_RS06210 or WP_000860895.1 | -
N2-(D-1-carboxylethyl)-L-lysine:NADP+ oxidoreductase (L-lysine-forming) | H2O + Lysopine + NADP+ ⇌ H+ + L-lysine + NADPH + Pyruvate | cytoplasm | - | AYS21_RS06050 or WP_000404461.1 | -
lysine decarboxylase | H+ + L-lysine → 1,5-Diaminopentane + CO2 | cytoplasm | 4.1.1.18 | AYS21_RS03110 or WP_001158543.1 | -
4-hydroxy-tetrahydrodipicolinate synthase | L-Aspartate 4-semialdehyde + Pyruvate ⇌ 4-hydroxy-tetrahydrodipicolinate + H2O + H+ | cytoplasm | - | 992063.3.518.peg | -
4-hydroxy-tetrahydrodipicolinate reductase | 4-hydroxy-tetrahydrodipicolinate + H+ + NADH ⇌ H2O + NAD+ + 2,3,4,5-Tetrahydrodipicolinate | cytoplasm | - | 992063.3.670.peg | -
tetrahydrodipicolinate succinylase | H2O + Succinyl-CoA + 2,3,4,5-Tetrahydrodipicolinate → CoA + N-Succinyl-2-L-amino-6-oxoheptanedioate | cytoplasm | 2.3.1.117 | 992063.3.788.peg | -
succinyldiaminopimelate transaminase | 2-Oxoglutarate + N-Succinyl-LL-2,6-diaminoheptanedioate ⇌ L-glutamate + N-Succinyl-2-L-amino-6-oxoheptanedioate | cytoplasm | 2.6.1.17 | 992063.3.786_9.peg | -
N6-(L-1,3-Dicarboxypropyl)-L-lysine:NAD+ oxidoreductase | H2O + NAD+ + L-saccharopinate(1-) ⇌ L-allysine + L-glutamate + H+ + NADH | cytoplasm | - | WP_000557648.1 | -
N-acetyl-L,L-diaminopimelate deacetylase | H2O + N6-Acetyl-LL-2,6-diaminoheptanedioate ⇌ LL-2,6-Diaminoheptanedioate + Acetate | cytoplasm | 3.5.1.47 | 992063.3.726_17.peg | -
diaminopimelate epimerase | LL-2,6-Diaminoheptanedioate ⇌ meso-2,6-Diaminoheptanedioate | cytoplasm | 5.1.1.7 | AYS21_RS03585 or WP_000232375.1 | -
diaminopimelate decarboxylase | meso-2,6-Diaminoheptanedioate + H+ → CO2 + L-lysine | cytoplasm | 4.1.1.20 | 992063.3.514_21.peg | -
succinyl-diaminopimelate desuccinylase | H2O + N-Succinyl-LL-2,6-diaminoheptanedioate → LL-2,6-Diaminoheptanedioate + Succinate | cytoplasm | 3.5.1.18 | 992063.3.298.peg | -
rxn01421 | 2-oxoadipate(2-) + NAD+ + Ammonium ⇌ 2-aminomuconate(2-) + H2O + H+ + NADH | cytoplasm | - | WP_001169424.1 | -

Subsystem: Lysine metabolism